SRR9220687.asm1 (Gibbons-Lab/2021_microbiome_course_data): Nucleotide Metabolism
Organism: an organism or community that the file does not name
12 reactions and 13 genes.
The model file names no subsystems; reactions are grouped by the subsystem or pathway that their identifiers have in BiGG, VMH, KEGG or MetaCyc, so a group may be only a fragment of its pathway.

- AMP + Inorganic triphosphate ⇌ ADP + Diphosphate in the cytosol. Adenylate kinase (Inorganic triphosphate) (EC 2.7.4.3), encoded by k141_21_383. MetaNetX MNXR95451.
- AMP + Inorganic triphosphate ⇌ ADP + Diphosphate in the cytosol. Adenylate kinase (Inorganic triphosphate), encoded by k141_21_383.
- 5-amino-1-(5-phospho-D-ribosyl)imidazole + ATP + Bicarbonate → 5-amino-1-(5-phospho-D-ribosyl)imidazole-4-carboxylate + ADP + H+ + Phosphate in the cytosol. NCAIR synthetase and NCAIR mutase, encoded by k141_12_51 and k141_12_52.
- L-Aspartate + Carbamoyl phosphate → N-Carbamoyl-L-aspartate + H+ + Phosphate in the cytosol. Aspartate carbamoyltransferase, encoded by k141_12_331.
- ATP + Pyridoxamine → ADP + Pyridoxamine 5'-phosphate + H+ in the cytosol. ATP pyridoxal 5'-phosphotransferase, encoded by k141_14_185.
- ATP + Ammonium + UTP → ADP + CTP + 2 H+ + Phosphate in the cytosol. CTP synthase  NH3 (EC 6.3.4.2), encoded by k141_12_274. Rhea 16597, 16598; KEGG R00571; MetaNetX MNXR96944.
- (S)-Dihydroorotate + NAD+ → H+ + NADH + Orotate in the cytosol. Dihydoorotic acid dehydrogenase NAD, encoded by k141_12_336.
- ATP + Deoxyribose → 2-Deoxy-D-ribose 5-phosphate + ADP + H+ in the cytosol. Deoxyribokinase, encoded by k141_17_2.
- ATP + L-Glutamate + TRNA (Glu) → AMP + L-Glutamyl-tRNA(Glu) + Diphosphate in the cytosol. Glutamyl-tRNA synthetase, encoded by k141_21_212.
- 5-Methylcytosine + H2O + H+ → Ammonium + Thymine in the cytosol. 5-Methylcytosine aminohydrolase (EC 3.5.4.1), encoded by k141_12_119 or k141_8_11. Rhea 30759, 30760; KEGG R01411; MetaNetX MNXR101425.
- DTTP + NAD+ ⇌ DTDP + NADP+ + H+ in the cytosol. NAD kinase dTTP, encoded by k141_12_499.
- Cytidine + ITP → CMP + IDP + H+ in the cytosol. ITP cytidine 5'-phosphotransferase, encoded by k141_12_435.